Galactose metabolism in Bifidobacterium animalis (metagenomic species pangenome msp_0916)
Subsystem of Gut microbiome atlas model msp_0916, a genome-scale metabolic model of Bifidobacterium animalis (metagenomic species pangenome msp_0916). It holds 21 reactions.
The model file names no subsystems; reactions are grouped by the subsystem or pathway that their identifiers have in BiGG, VMH, KEGG or MetaCyc, so a group may be only a fragment of its pathway.

1. UDPglucose 4-epimerase (rxn00214), EC 5.1.3.2
   UDP-glucose <=> UDP-galactose  (cytosol)

2. UDP-D-galactopyranose furanomutase (rxn00358), EC 5.4.99.9
   UDP-galactose <=> UDP-D-galacto-1,4-furanose  (cytosol)

3. UDPglucose:alpha-D-galactose-1-phosphate uridylyltransferase (rxn00701), EC 2.7.7.12
   UDP-glucose + D-Galactose 1-phosphate <=> UDP-galactose + Glucose-1-phosphate  (cytosol)

4. Galactosylglycerol galactohydrolase (rxn00819), EC 3.2.1.22
   H2O + Galactosylglycerol => Glycerol + Galactose  (cytosol)

5. ATP:D-galactose 1-phosphotransferase (rxn00808), EC 2.7.1.6
   ATP + Galactose => ADP + D-Galactose 1-phosphate  (cytosol)

6. 1-alpha-D-Galactosyl-myo-inositol galactohydrolase (rxn00890), EC 3.2.1.22
   H2O + Galactinol => Galactose + L-Inositol  (cytosol)

7. 1-alpha-D-Galactosyl-myo-inositol:sucrose (rxn01738), EC 2.4.1.82
   Sucrose + Galactinol <=> L-Inositol + Melitose  (cytosol)

8. Raffinose galactohydrolase (rxn00818), EC 3.2.1.22
   H2O + Melitose => Sucrose + Galactose  (cytosol)

9. alpha-D-Glucoside glucohydrolase (rxn00575), EC 3.2.1.20, 3.2.1.26, 3.2.1.48
   H2O + Sucrose => D-Glucose + D-Fructose  (cytosol)

10. Raffinose fructohydrolase (rxn01737), EC 3.2.1.26
   H2O + Melitose => D-Fructose + Melibiose  (cytosol)

11. alpha-D-Glucoside glucohydrolase (rxn00817), EC 3.2.1.20, 3.2.1.22
   H2O + Melibiose => D-Glucose + Galactose  (cytosol)

12. Epimelibiose galactohydrolase (rxn00977), EC 3.2.1.22
   H2O + Epimelibiose => Galactose + D-Mannose  (cytosol)

13. Melibiitol galactohydrolase (rxn02093), EC 3.2.1.22
   H2O + Melibiitol => Galactose + Sorbitol  (cytosol)

14. ATP:D-tagatose-6-phosphate 1-phosphotransferase (rxn02314), EC 2.7.1.11, 2.7.1.144, 2.7.1.145, 2.7.1.56
   ATP + D-Tagatose 6-phosphate => ADP + D-Tagatose 1,6-biphosphate  (cytosol)

15. ITP:D-Tagatose 6-phosphate 1-phosphotransferase (rxn02317), EC 2.7.1.11
   ITP + D-Tagatose 6-phosphate <=> IDP + D-Tagatose 1,6-biphosphate  (cytosol)

16. CTP:D-Tagatose 6-phosphate 1-phosphotransferase (rxn02315), EC 2.7.1.11
   CTP + D-Tagatose 6-phosphate => CDP + D-Tagatose 1,6-biphosphate  (cytosol)

17. UTP:D-Tagatose 6-phosphate 1-phosphotransferase (rxn02316), EC 2.7.1.11
   UTP + D-Tagatose 6-phosphate => UDP + D-Tagatose 1,6-biphosphate  (cytosol)

18. a-galactosidase (stachyose) (rxn02596), EC 3.2.1.22
   H2O + Stachyose => Galactose + Melitose  (cytosol)

19. Stachyose fructohydrolase (rxn02597), EC 3.2.1.26
   H2O + Stachyose => D-Fructose + Manninotriose  (cytosol)

20. rxn03838, EC 3.2.1.22
   H2O + Manninotriose => Galactose + Melibiose  (cytosol)

21. Protein-N(pai)-phosphohistidine:N-Acetyl-D-galactosamine (rxn11878), EC 2.7.1.69
   H+ + N-Acetyl-D-chondrosamine + Protein N-pros-phosphohistidine => N-Acetyl-D-galactosamine 6-phosphate + Protein histidine  (cytosol)